AGORA2 Escherichia coli O10K5LH4 str ATCC 23506: ROS detoxification
Organism: Escherichia coli O10K5LH4 str ATCC 23506
3 reactions and 9 genes.

reaction | equation | compartment | EC | gene rule | PMID
SPODM: Superoxide Dismutase | 2 H+ + 2 superoxide => Hydrogen peroxide + O2 | cytosol | 1.15.1.1 | ECK5_RS04085 or (WP_000007283.1 or ECK5_RS10860) or ECK5_RS10905 or WP_000122641.1 or WP_001296937.1 | -
THIORDXi: hydrogen peroxide reductase (thioredoxin) | Hydrogen peroxide + Reduced thioredoxin => 2 H2O + Oxidized thioredoxin | cytosol | 1.11.1.7 | ECK5_RS17925 | -
r0010: Hydrogen-Peroxide:Hydrogen-Peroxide Oxidoreductase Ec:1.11.1.6 | 2 Hydrogen peroxide => 2 H2O + O2 | cytosol | 1.11.1.6 | (ECK5_RS10485 or ECK5_RS04255) or (ECK5_RS04255 or ECK5_RS10485) | -

Genes: ECK5_RS04085, WP_000007283.1, ECK5_RS10860, ECK5_RS10905, WP_000122641.1, WP_001296937.1, ECK5_RS17925, ECK5_RS10485, ECK5_RS04255